Glyoxylate and dicarboxylate metabolism in Clostridium botulinum A str ATCC 3502
Subsystem of AGORA2 Clostridium botulinum A str ATCC 3502, a genome-scale metabolic model of Clostridium botulinum A str ATCC 3502, version 2.01. It holds 8 reactions and 6 genes.

- Carbon dioxide + glycolaldehyde => proton + 3-hydroxypyruvate in the cytosol. Glycoaldehyde:CO2 ligase (EC 4.1.1.40), encoded by g.1398.peg.568.
- ATP + D-glycerate => D-Glycerate 2-phosphate + ADP + proton in the cytosol. Glycerate Kinase (EC 2.7.1.165, 2.7.1.31), encoded by g.1398.peg.885.
- 2-phosphonatoglycolate(3-) + Water => glycolate + hydrogenphosphate in the cytosol. Phosphoglycolate Phosphatase (EC 3.1.3.18), encoded by g.1398.peg.2022 or g.1398.peg.2125.
- glycolate + O2 => glyoxylate + Hydrogen peroxide in the cytosol. Glycolate oxidase (EC 1.1.3.15), encoded by g.1398.peg.790 and unknown gene.
- glyoxylate + Water + Nicotinamide adenine dinucleotide => 2 proton + Nicotinamide adenine dinucleotide - reduced + oxalate(2-) in the cytosol. Glyoxylate Oxidase, encoded by g.1398.peg.472.
- glycolate + Ubiquinone-8 => glyoxylate + Ubiquinol-8 in the cytosol. Glycolate oxidase (EC 1.1.3.15), encoded by g.1398.peg.790 and unknown genes.
- glycolate + Menaquinone 8 => glyoxylate + Menaquinol 8 in the cytosol. Glycolate oxidase (EC 1.1.3.15), encoded by unknown genes and g.1398.peg.790.
- 2-Demethylmenaquinone 8 + glycolate => 2-Demethylmenaquinol 8 + glyoxylate in the cytosol. Glycolate oxidase (EC 1.1.3.15), encoded by unknown genes and g.1398.peg.790.